Squalene and cholesterol synthesis in Methanobrevibacter ruminantium M1
Subsystem of AGORA 1.03 Methanobrevibacter ruminantium M1, a genome-scale metabolic model of Methanobrevibacter ruminantium M1. It holds 4 reactions and 4 genes.

1. Hydroxymethylglutaryl CoA reductase (ir)
   2 H+ + Hydroxymethylglutaryl-CoA + 2 NADH => CoA + (R)-mevalonate + 2 NAD+  (cytosol)
   Genes: g.224117.CDS.1096

2. Mevalonate Kinase (ATP) Cytosol
   ATP + (R)-mevalonate => (R)-5-phosphonatomevalonate(3-) + ADP + H+  (cytosol)
   Genes: g.224117.CDS.139

3. Hydroxymethylglutaryl CoA synthase, EC 2.3.3.10
   CoA + H+ + Hydroxymethylglutaryl-CoA <=> Acetoacetyl-CoA + Acetyl-CoA + H2O  (cytosol)
   Genes: g.224117.CDS.1920

4. Isopentenyl-Diphosphate D-Isomerase, EC 5.3.3.2
   Isopentenyl diphosphate <=> Dimethylallyl diphosphate  (cytosol)
   Genes: g.224117.CDS.732